One subsystem of Caulobacter crescentus CB15 (ModelSEED/ProjectNotebooks), a genome-scale metabolic model of Caulobacter vibrioides CB15: 21 reactions and 25 genes.
The model file names no subsystems; reactions are grouped by the subsystem or pathway that their identifiers have in BiGG, VMH, KEGG or MetaCyc, so a group may be only a fragment of its pathway.

1. 3-Phosphoserine:2-oxoglutarate aminotransferase, EC 2.6.1.52
   phosphoserine + 2-Oxoglutarate ⇌ L-Glutamate + 3-Phosphonooxypyruvate  (cytosol)
   Genes: peg_3190

2. 3-Phospho-D-glycerate:NAD+ 2-oxidoreductase, EC 1.1.1.95
   NAD + 3-Phosphoglycerate ⇌ NADH + 3-Phosphonooxypyruvate + H+  (cytosol)
   Genes: peg_2130 or peg_3189

3. ATP:L-aspartate 4-phosphotransferase, EC 2.7.2.4
   ATP + H+ + L-Aspartate ⇌ ADP + 4-Phospho-L-aspartate  (cytosol)
   Genes: peg_840

4. L-Aspartate-4-semialdehyde:NADP+ oxidoreductase (phosphorylating), EC 1.2.1.11
   NADPH + 4-Phospho-L-aspartate → NADP + Phosphate + L-Aspartate4-semialdehyde  (cytosol)
   Genes: peg_252 or peg_3459

5. L-Homoserine:NAD+ oxidoreductase, EC 1.1.1.3
   NAD + L-Homoserine ⇌ NADH + H+ + L-Aspartate4-semialdehyde  (cytosol)
   Genes: peg_1376

6. L-Homoserine:NADP+ oxidoreductase, EC 1.1.1.3
   NADP + L-Homoserine ⇌ NADPH + H+ + L-Aspartate4-semialdehyde  (cytosol)
   Genes: peg_1376

7. D-Glycerate:NADP+ 2-oxidoreductase, EC 1.1.1.26, 1.1.1.29, 1.1.1.81
   NAD + Glycerate ⇌ NADH + H+ + Hydroxypyruvate  (cytosol)
   Genes: peg_3696

8. D-Glycerate:NADP+ 2-oxidoreductase, EC 1.1.1.79, 1.1.1.81
   NADP + Glycerate ⇌ NADPH + H+ + Hydroxypyruvate  (cytosol)
   Genes: peg_3696

9. L-Serine:pyruvate aminotransferase, EC 2.6.1.51
   L-Serine + Pyruvate ⇌ Hydroxypyruvate + L-Alanine  (cytosol)
   Genes: peg_2585

10. L-O-Phosphoserine phosphohydrolase, EC 3.1.3.3
   H2O + phosphoserine → L-Serine + Phosphate + H+  (cytosol)
   Genes: peg_2080

11. L-serine ammonia-lyase, EC 4.2.1.13, 4.3.1.17, 4.3.1.19
   L-Serine → NH3 + Pyruvate  (cytosol)
   Genes: peg_3082

12. 5,10-Methylenetetrahydrofolate:glycine hydroxymethyltransferase, EC 2.1.2.1
   H2O + Glycine + 5-10-Methylenetetrahydrofolate ⇌ Tetrahydrofolate + L-Serine  (cytosol)
   Genes: peg_1350

13. L-Serine hydro-lyase (adding indoleglycerol-phosphate), EC 4.2.1.20
   L-Serine + Indoleglycerol phosphate ⇌ H2O + Glyceraldehyde3-phosphate + L-Tryptophan  (cytosol)
   Genes: peg_3517 and peg_3518

14. S-aminomethyldihydrolipoylprotein:(6S)-tetrahydrofolate, EC 2.1.2.10
   Tetrahydrofolate + S-Aminomethyldihydrolipoylprotein → NH3 + Dihydrolipolprotein + 5-10-Methylenetetrahydrofolate  (cytosol)
   Genes: peg_3328 and peg_3329

15. dihydrolipoylprotein:NAD+ oxidoreductase, EC 1.8.1.4
   NAD + Dihydrolipolprotein ⇌ NADH + Lipoylprotein + H+  (cytosol)
   Genes: peg_3326 and peg_3327 and peg_3328

16. glycine:lipoylprotein oxidoreductase (decarboxylating and, EC 1.4.4.2
   Lipoylprotein + Glycine + H+ → S-Aminomethyldihydrolipoylprotein + CO2  (cytosol)
   Genes: peg_3326 and peg_3327

17. ATP:L-homoserine O-phosphotransferase, EC 2.7.1.39
   ATP + L-Homoserine ⇌ O-Phospho-L-homoserine + ADP  (cytosol)
   Genes: peg_3338

18. O-Phospho-L-homoserine phospho-lyase (adding water), EC 4.2.3.1, 4.2.99.2
   O-Phospho-L-homoserine + H2O → Phosphate + L-Threonine + H+  (cytosol)
   Genes: peg_3373

19. L-threonine ammonia-lyase, EC 4.3.1.19
   L-Threonine → 2-Oxobutyrate + NH3  (cytosol)
   Genes: peg_3609 or peg_3079

20. L-Threonine acetaldehyde-lyase, EC 4.1.2.5
   L-Threonine ⇌ Glycine + Acetaldehyde  (cytosol)
   Genes: peg_3067 or peg_3080

21. Succinyl-CoA:glycine C-succinyl-transferase(decarboxylating), EC 2.3.1.37
   Succinyl-CoA + Glycine + H+ → 5-Aminolevulinate + CO2 + CoA  (cytosol)
   Genes: peg_1348

Genes: peg_3326, peg_3327, peg_3328, peg_3190, peg_3609, peg_3079, peg_252, peg_3459, peg_3067, peg_3080, peg_840, peg_3696, peg_3082, peg_1348, peg_3373, peg_2080, peg_2585, peg_1350, peg_3338, peg_1376, peg_3517, peg_3518, peg_2130, peg_3189, peg_3329

Subsystem: Glycine, serine and threonine metabolism